One subsystem of Lactobacillus agilis strain UMNLA1 (Tjmoutinho/Lactobacillus), a genome-scale metabolic model of Ligilactobacillus agilis: 3 reactions and 1 gene.
The model file names no subsystems; reactions are grouped by the subsystem or pathway that their identifiers have in BiGG, VMH, KEGG or MetaCyc, so a group may be only a fragment of its pathway.

- H2O + NAD + Geranial <=> NADH + 2 H+ + Geranic acid in the cytosol. rxn07875 (EC 1.2.1.-, 1.2.1.86), encoded by 1601_._19_._peg_._877.
- H2O + NAD + (R)-(+)-Citronellal <=> NADH + 2 H+ + Citronellate in the cytosol. rxn07876 (EC 1.2.1.-), encoded by 1601_._19_._peg_._877.
- H2O + NAD + (S)-(-)-Citronellal <=> NADH + 2 H+ + Citronellate in the cytosol. rxn07885 (EC 1.2.1.-), encoded by 1601_._19_._peg_._877.

Subsystem: Geraniol degradation